SRR9275203.asm1 (Gibbons-Lab/2021_microbiome_course_data): Anaplerotic Reactions
Organism: an organism or community that the file does not name
4 reactions and 4 genes.
The model file names no subsystems; reactions are grouped by the subsystem or pathway that their identifiers have in BiGG, VMH, KEGG or MetaCyc, so a group may be only a fragment of its pathway.

reaction | equation | compartment | EC | gene rule | PMID
ME2: Malic enzyme (NADP) | L-Malate + Nicotinamide adenine dinucleotide phosphate → CO2 + Nicotinamide adenine dinucleotide phosphate - reduced + Pyruvate | cytosol | 1.1.1.40 | k141_48_133 | -
PPA: Inorganic diphosphatase | H2O + Diphosphate → H+ + 2 Phosphate | cytosol | 3.6.1.1 | k141_37_58 or k141_38_7 | -
PPA2: Inorganic triphosphatase | H2O + Inorganic triphosphate → H+ + Phosphate + Diphosphate | cytosol | 3.6.1.25 | k141_38_7 | -
PPC: Phosphoenolpyruvate carboxylase | CO2 + H2O + Phosphoenolpyruvate → H+ + Oxaloacetate + Phosphate | cytosol | 4.1.1.31 | k141_74_33 | -

Genes: k141_48_133, k141_37_58, k141_38_7, k141_74_33